Nucleotide Salvage Pathway in an organism or community that the file does not name
Subsystem of SRR9274664.asm1 (Gibbons-Lab/2021_microbiome_course_data), a genome-scale metabolic model of an organism or community that the file does not name. It holds 120 reactions and 56 genes.
The model file names no subsystems; reactions are grouped by the subsystem or pathway that their identifiers have in BiGG, VMH, KEGG or MetaCyc, so a group may be only a fragment of its pathway.

1. 2',3'-cyclic-nucleotide phosphodiesterase (UMP) (periplasm) (23PDE2pp), EC 3.1.4.16
   2',3'-Cyclic UMP + H2O -> 3 UMP + H+  (periplasm)
   Genes: k141_9_530

2. 3'-nucleotidase (UMP) (periplasm) (3NTD2pp), EC 3.1.3.6
   3 UMP + H2O -> Phosphate + Uridine  (periplasm)
   Genes: k141_15_209 or k141_9_530

3. 2',3'-cyclic-nucleotide phosphodiesterase (CMP) (periplasm) (23PDE4pp), EC 3.1.4.16
   2',3'-Cyclic CMP + H2O -> 3 CMP + H+  (periplasm)
   Genes: k141_9_530

4. 3'-nucleotidase (CMP) (periplasm) (3NTD4pp), EC 3.1.3.6
   3 CMP + H2O -> Cytidine + Phosphate  (periplasm)
   Genes: k141_15_209 or k141_9_530

5. 2',3'-cyclic-nucleotide phosphodiesterase (AMP) (periplasm) (23PDE7pp), EC 3.1.4.16
   2',3'-Cyclic AMP + H2O -> 3 AMP + H+  (periplasm)
   Genes: k141_9_530

6. 3'-nucleotidase (AMP) (periplasm) (3NTD7pp), EC 3.1.3.6
   3 AMP + H2O -> Adenosine + Phosphate  (periplasm)
   Genes: k141_15_209 or k141_9_530

7. 2',3'-cyclic-nucleotide phosphodiesterase (GMP) (periplasm) (23PDE9pp), EC 3.1.4.16
   2',3'-Cyclic GMP + H2O -> Guanosine 3 phosphate + H+  (periplasm)
   Genes: k141_9_530

8. 3'-nucleotidase (GMP) (periplasm) (3NTD9pp), EC 3.1.3.6
   Guanosine 3 phosphate + H2O -> Guanosine + Phosphate  (periplasm)
   Genes: k141_15_209 or k141_9_530

9. Adenylate kinase (ADK1), EC 2.7.4.3
   AMP + ATP <-> 2 ADP  (cytosol)
   Genes: k141_32_61

10. Adentylate kinase (GTP) (ADK3), EC 2.7.4.10, 2.7.4.4
   AMP + GTP <-> ADP + GDP  (cytosol)
   Genes: k141_32_61 or k141_39_231

11. Adenylate cyclase (ADNCYC), EC 4.6.1.1
   ATP -> CAMP + Diphosphate  (cytosol)

12. 3',5'-cyclic-nucleotide phosphodiesterase (PDE1), EC 3.1.4.17, 3.1.4.53
   CAMP + H2O -> AMP + H+  (cytosol)
   Genes: k141_32_45

13. ADPribose diphosphatase (ADPRDP), EC 3.6.1.13
   ADPribose + H2O -> AMP + 2 H+ + Alpha-D-Ribose 5-phosphate  (cytosol)
   Genes: k141_9_191

14. AMP nucleosidase (AMPN), EC 3.2.2.4
   AMP + H2O -> Adenine + Alpha-D-Ribose 5-phosphate  (cytosol)
   Genes: k141_16_461

15. Adenine phosphoribosyltransferase (ADPT), EC 2.4.2.7, 2.4.2.8
   Adenine + 5-Phospho-alpha-D-ribose 1-diphosphate -> AMP + Diphosphate  (cytosol)
   Genes: k141_28_236 or k141_32_62 or k141_9_499

16. Purine-nucleoside phosphorylase (Adenosine) (PUNP1), EC 2.4.2.1
   Adenosine + Phosphate <-> Adenine + Alpha-D-Ribose 1-phosphate  (cytosol)
   Genes: k141_32_177 or k141_5_39

17. Purine-nucleoside phosphorylase (Deoxyadenosine) (PUNP2), EC 2.4.2.1
   Deoxyadenosine + Phosphate <-> 2-Deoxy-D-ribose 1-phosphate + Adenine  (cytosol)
   Genes: k141_32_177 or k141_5_39

18. Deoxyuridine phosphorylase (DURIPP), EC 2.4.2.1, 2.4.2.2, 2.4.2.3, 2.4.2.4
   Deoxyuridine + Phosphate <-> 2-Deoxy-D-ribose 1-phosphate + Uracil  (cytosol)
   Genes: k141_32_177 or k141_5_39

19. Purine-nucleoside phosphorylase (Deoxyguanosine) (PUNP4), EC 2.4.2.1, 2.4.2.4
   Deoxyguanosine + Phosphate <-> 2-Deoxy-D-ribose 1-phosphate + Guanine  (cytosol)
   Genes: k141_32_177 or k141_5_39

20. Purine-nucleoside phosphorylase (Deoxyinosine) (PUNP6), EC 2.4.2.1, 2.4.2.4
   Deoxyinosine + Phosphate <-> 2-Deoxy-D-ribose 1-phosphate + Hypoxanthine  (cytosol)
   Genes: k141_32_177 or k141_5_39

21. Thymidine phosphorylase (TMDPP), EC 2.4.2.2, 2.4.2.4
   Phosphate + Thymidine <-> 2-Deoxy-D-ribose 1-phosphate + Thymine  (cytosol)
   Genes: k141_32_177

22. Hypoxanthine phosphoribosyltransferase (Hypoxanthine) (HXPRT), EC 2.4.2.8
   Hypoxanthine + 5-Phospho-alpha-D-ribose 1-diphosphate -> IMP + Diphosphate  (cytosol)
   Genes: k141_32_62

23. 5'-nucleotidase (IMP) (NTD11), EC 3.1.3.5, 3.1.3.99
   H2O + IMP -> Inosine + Phosphate  (cytosol)
   Genes: k141_41_76

24. Purine-nucleoside phosphorylase (Inosine) (PUNP5), EC 2.4.2.1, 2.4.2.15
   Inosine + Phosphate <-> Hypoxanthine + Alpha-D-Ribose 1-phosphate  (cytosol)
   Genes: k141_32_177 or k141_5_39

25. Purine-nucleoside phosphorylase (Guanosine) (PUNP3), EC 2.4.2.1, 2.4.2.15
   Guanosine + Phosphate <-> Guanine + Alpha-D-Ribose 1-phosphate  (cytosol)
   Genes: k141_32_177 or k141_5_39

26. Guanine phosphoribosyltransferase (GUAPRT), EC 2.4.2.22, 2.4.2.7, 2.4.2.8
   Guanine + 5-Phospho-alpha-D-ribose 1-diphosphate -> GMP + Diphosphate  (cytosol)
   Genes: k141_28_236 or k141_32_62 or k141_9_499

27. Guanylate kinase (GMP:ATP) (GK1), EC 2.7.4.8
   ATP + GMP <-> ADP + GDP  (cytosol)
   Genes: k141_39_231

28. 5'-nucleotidase (GMP) (NTD9), EC 3.1.3.5
   GMP + H2O -> Guanosine + Phosphate  (cytosol)
   Genes: k141_41_76 or k141_5_218 or k141_9_530

29. Purine-nucleoside phosphorylase (Xanthosine) (PUNP7), EC 2.4.2.-, 2.4.2.1
   Phosphate + Xanthosine <-> Alpha-D-Ribose 1-phosphate + Xanthine  (cytosol)
   Genes: k141_32_177

30. Xanthine phosphoribosyltransferase (XPPT), EC 2.4.2.22, 2.4.2.8
   5-Phospho-alpha-D-ribose 1-diphosphate + Xanthine -> Diphosphate + Xanthosine 5'-phosphate  (cytosol)
   Genes: k141_32_62

31. 5'-nucleotidase (XMP) (NTD10), EC 3.1.3.5
   H2O + Xanthosine 5'-phosphate -> Phosphate + Xanthosine  (cytosol)
   Genes: k141_41_76 or k141_5_218 or k141_9_530

32. Dihydrouracil dehydrogenase (NAD) (DURADx), EC 1.3.1.1
   5,6-dihydrouracil + Nicotinamide adenine dinucleotide <-> H+ + Nicotinamide adenine dinucleotide - reduced + Uracil  (cytosol)
   Genes: k141_32_140

33. Uracil phosphoribosyltransferase (UPPRT), EC 2.4.2.9
   5-Phospho-alpha-D-ribose 1-diphosphate + Uracil -> Diphosphate + UMP  (cytosol)
   Genes: k141_32_62 or k141_9_155

34. 5'-nucleotidase (UMP) (NTD2), EC 3.1.3.5
   H2O + UMP -> Phosphate + Uridine  (cytosol)
   Genes: k141_41_76 or k141_5_218

35. Uridine kinase  ATPUridine (URIK1), EC 2.7.1.213, 2.7.1.48
   ATP + Uridine -> ADP + H+ + UMP  (cytosol)
   Genes: k141_54_38 or k141_9_226

36. UMP kinase (UMPK), EC 2.7.4.14, 2.7.4.22, 2.7.4.4
   ATP + UMP <-> ADP + UDP  (cytosol)
   Genes: k141_15_68 or k141_21_37 or k141_32_137 or (k141_15_68 and k141_21_37)

37. Uridine kinase (GTP:Uridine) (URIK2), EC 2.7.1.48
   GTP + Uridine -> GDP + H+ + UMP  (cytosol)
   Genes: k141_54_38 or k141_9_226

38. Ap4A synthetase (AP4AS), EC 2.7.7
   2 ATP + H+ -> P1,P4-Bis(5'-adenosyl) tetraphosphate + Diphosphate  (cytosol)
   Genes: k141_15_97 or k141_16_16

39. Ap4A hydrolase (AP4AH), EC 3.6.1.41
   P1,P4-Bis(5'-adenosyl) tetraphosphate + H2O -> 2 ADP + 2 H+  (cytosol)

40. ATP amine hydrolysis (spontaneous) (ATPHs), EC 3.5.4.17, 3.5.4.18
   ATP + H2O + H+ -> ITP + Ammonium  (cytosol)
   Genes: none (spontaneous)

41. Adentylate kinase (ITP) (ADK4)
   AMP + ITP <-> ADP + IDP  (cytosol)
   Genes: k141_32_61

42. Nucleoside-triphosphatase (ITP) (NTP10), EC 3.6.1.5
   H2O + ITP -> H+ + IDP + Phosphate  (cytosol)
   Genes: k141_21_39

43. Nucleoside triphosphate pyrophosphorylase (itp) (NTPP9), EC 3.6.1.-, 3.6.1.8, 3.6.1.9
   H2O + ITP -> H+ + IMP + Diphosphate  (cytosol)
   Genes: k141_31_57 or k141_39_183

44. Cytosine deaminase (CSND), EC 3.5.4.1
   Cytosine + H2O + H+ -> Ammonium + Uracil  (cytosol)
   Genes: k141_21_20

45. Cytidylate kinase (CMP) (CYTK1), EC 2.7.4.14, 2.7.4.25
   ATP + CMP <-> ADP + CDP  (cytosol)
   Genes: k141_15_68 or k141_32_137

46. Nucleoside-diphosphate kinase (ATP:CDP) (NDPK3), EC 2.7.4.6
   ATP + CDP <-> ADP + CTP  (cytosol)
   Genes: k141_32_61

47. Nucleoside-triphosphatase (CTP) (NTP5), EC 3.6.1.15, 3.6.1.5
   CTP + H2O -> CDP + H+ + Phosphate  (cytosol)
   Genes: k141_21_39 or k141_31_57

48. Pyruvate kinase(4) (PYK4), EC 2.7.1.40
   CDP + H+ + Phosphoenolpyruvate -> CTP + Pyruvate  (cytosol)
   Genes: k141_9_139

49. Nucleoside triphosphate pyrophosphorylase (ctp) (NTPP4), EC 3.6.1.65, 3.6.1.8, 3.6.1.9
   CTP + H2O -> CMP + H+ + Diphosphate  (cytosol)
   Genes: k141_15_193 or k141_39_183

50. Ribonucleoside triphosphate reductase  CTP (RNTR3), EC 1.17.4.2
   CTP + Reduced thioredoxin -> DCTP + H2O + Oxidized thioredoxin  (cytosol)
   Genes: k141_16_655 or k141_16_656 or k141_21_15

51. DCTP deaminase (DCTPD), EC 3.5.4.13
   DCTP + H2O + H+ -> DUTP + Ammonium  (cytosol)
   Genes: k141_32_120

52. DUTP diphosphatase (DUTPDP), EC 3.6.1.-, 3.6.1.23, 3.6.1.9
   DUTP + H2O -> DUMP + H+ + Diphosphate  (cytosol)
   Genes: k141_39_183 or k141_9_366

53. 5'-nucleotidase (dUMP) (NTD1), EC 3.1.3.5, 3.1.3.89
   DUMP + H2O -> Deoxyuridine + Phosphate  (cytosol)
   Genes: k141_41_76 or k141_5_218

54. Deoxyuridine kinase (ATP:Deoxyuridine) (DURIK1), EC 2.7.1.145, 2.7.1.21
   ATP + Deoxyuridine -> ADP + DUMP + H+  (cytosol)
   Genes: k141_34_88

55. Thymidylate synthase (TMDS), EC 2.1.1.45
   DUMP + 5,10-Methylenetetrahydrofolate -> 7,8-Dihydrofolate + DTMP  (cytosol)
   Genes: k141_15_54

56. DTMP kinase (DTMPK), EC 2.7.4.12, 2.7.4.13, 2.7.4.9
   ATP + DTMP <-> ADP + DTDP  (cytosol)

57. Nucleoside-diphosphate kinase (ATP:dTDP) (NDPK4), EC 2.7.4.6
   ATP + DTDP <-> ADP + DTTP  (cytosol)
   Genes: k141_32_61

58. Nucleoside triphosphate pyrophosphorylase (dttp) (NTPP7), EC 3.6.1.19, 3.6.1.9
   DTTP + H2O -> DTMP + H+ + Diphosphate  (cytosol)
   Genes: k141_38_97 or k141_39_183

59. 5'-nucleotidase (dTMP) (NTD5), EC 3.1.3.35, 3.1.3.5, 3.1.3.89
   DTMP + H2O -> Phosphate + Thymidine  (cytosol)
   Genes: k141_41_76 or k141_5_218

60. Thymidine kinase (ATP:thymidine) (TMDK1), EC 2.7.1.145, 2.7.1.21
   ATP + Thymidine -> ADP + DTMP + H+  (cytosol)
   Genes: k141_34_88

61. Uridylate kinase (dUMP) (URIDK2r), EC 2.7.4.13, 2.7.4.4, 2.7.4.9
   ATP + DUMP <-> ADP + DUDP  (cytosol)
   Genes: k141_15_68 or k141_21_37

62. Nucleoside-diphosphate kinase (ATP:dUDP) (NDPK6), EC 2.7.4.6
   ATP + DUDP <-> ADP + DUTP  (cytosol)
   Genes: k141_32_61

63. Nucleoside-diphosphate kinase (ATP:dCDP) (NDPK7), EC 2.7.4.6
   ATP + DCDP <-> ADP + DCTP  (cytosol)
   Genes: k141_32_61

64. Nucleoside triphosphate pyrophosphorylase (dctp) (NTPP3), EC 3.6.1.12, 3.6.1.65, 3.6.1.9
   DCTP + H2O -> DCMP + H+ + Diphosphate  (cytosol)
   Genes: k141_15_193 or k141_39_183

65. Cytidylate kinase (dCMP) (CYTK2), EC 2.7.4.13, 2.7.4.14, 2.7.4.25
   ATP + DCMP <-> ADP + DCDP  (cytosol)
   Genes: k141_15_68

66. 5'-nucleotidase (dCMP) (NTD3), EC 3.1.3.5, 3.1.3.89
   DCMP + H2O -> Deoxycytidine + Phosphate  (cytosol)
   Genes: k141_41_76 or k141_5_218

67. Deoxycytidine deaminase (DCYTD), EC 3.5.4.5
   Deoxycytidine + H2O + H+ -> Deoxyuridine + Ammonium  (cytosol)
   Genes: k141_32_120

68. Ribonucleoside-diphosphate reductase (CDP) (RNDR3), EC 1.17.4.1
   CDP + Reduced thioredoxin -> DCDP + H2O + Oxidized thioredoxin  (cytosol)
   Genes: k141_15_126 or k141_21_15 or k141_5_107 or (k141_16_655 and k141_21_15) or (k141_16_655 and k141_5_107)

69. Diguanylate cyclase (DGUNC)
   2 GTP -> Cyclic diguanosine monophosphate + 2 Diphosphate  (cytosol)
   Genes: k141_15_21 or k141_34_19 or k141_38_118 or k141_9_56 or k141_9_568

70. GTP diphosphohydrolase (GTPH1), EC 3.6.1.5
   GTP + 2 H2O -> GMP + 2 H+ + 2 Phosphate  (cytosol)
   Genes: k141_41_83

71. GTP amine hydrolysis (spontaneous) (GTPHs)
   GTP + H2O + H+ -> Ammonium + XTP  (cytosol)
   Genes: none (spontaneous)

72. Nucleoside triphosphate pyrophosphorylase (xtp) (NTPP11), EC 3.6.1.-, 3.6.1.66
   H2O + XTP -> H+ + Diphosphate + Xanthosine 5'-phosphate  (cytosol)
   Genes: k141_31_57 or k141_39_183

73. Guanylate cyclase (GUACYC), EC 4.6.1.1, 4.6.1.2
   GTP -> 3',5'-Cyclic GMP + Diphosphate  (cytosol)
   Genes: k141_16_615

74. 3',5'-cyclic-nucleotide phosphodiesterase (PDE4), EC 3.1.4.17, 3.1.4.35
   3',5'-Cyclic GMP + H2O -> GMP + H+  (cytosol)
   Genes: k141_32_45

75. Linear diguanylate phosphodiesterase (LDGUNPD)
   5-Phosphoguanylyl(3->5)guanosine + H2O -> 2 GMP + H+  (cytosol)

76. Nucleoside-diphosphate kinase (ATP:GDP) (NDPK1), EC 2.7.4.6
   ATP + GDP <-> ADP + GTP  (cytosol)
   Genes: k141_32_61

77. Nucleoside-diphosphate kinase (ATP:UDP) (NDPK2), EC 2.7.4.6
   ATP + UDP <-> ADP + UTP  (cytosol)
   Genes: k141_32_61

78. Nucleoside triphosphate pyrophosphorylase (utp) (NTPP8), EC 3.6.1.8, 3.6.1.9
   H2O + UTP -> H+ + Diphosphate + UMP  (cytosol)
   Genes: k141_38_97 or k141_39_183

79. Ribonucleoside triphosphate reductase  UTP (RNTR4), EC 1.17.4.2
   Reduced thioredoxin + UTP -> DUTP + H2O + Oxidized thioredoxin  (cytosol)
   Genes: k141_16_655 or k141_16_656 or k141_21_15

80. Nicotinate-nucleotide adenylyltransferase (NNATr), EC 2.7.7.1, 2.7.7.18
   ATP + H+ + Nicotinate D-ribonucleotide <-> Deamino-NAD+ + Diphosphate  (cytosol)
   Genes: k141_39_229 or k141_9_191

81. 5'-nucleotidase (XMP) (NTD10pp), EC 3.1.3.5
   H2O + Xanthosine 5'-phosphate -> Phosphate + Xanthosine  (periplasm)
   Genes: k141_9_530

82. 5'-nucleotidase (dIMP) (periplasm) (NTD12pp)
   DIMP C10H12N4O7P + H2O -> Deoxyinosine + Phosphate  (periplasm)
   Genes: k141_9_530

83. 5'-nucleotidase (dUMP) (NTD1pp), EC 3.1.3.5, 3.1.3.89
   DUMP + H2O -> Deoxyuridine + Phosphate  (periplasm)
   Genes: k141_9_530

84. 5'-nucleotidase (UMP) (NTD2pp), EC 3.1.3.5
   H2O + UMP -> Phosphate + Uridine  (periplasm)
   Genes: k141_15_209 or k141_9_530

85. 5'-nucleotidase (dCMP) (NTD3pp), EC 3.1.3.5, 3.1.3.89
   DCMP + H2O -> Deoxycytidine + Phosphate  (periplasm)
   Genes: k141_9_530

86. 5'-nucleotidase (CMP) (NTD4), EC 3.1.3.5, 3.1.3.91
   CMP + H2O -> Cytidine + Phosphate  (cytosol)
   Genes: k141_41_76 or k141_5_218

87. ATP:cytidine 5'-phosphotransferase (CYTDK1), EC 2.7.1.213, 2.7.1.48
   ATP + Cytidine -> ADP + CMP + H+  (cytosol)
   Genes: k141_54_38 or k141_9_226

88. Cytidine kinase (GTP) (CYTDK2), EC 2.7.1.213, 2.7.1.48
   Cytidine + GTP -> CMP + GDP + H+  (cytosol)
   Genes: k141_54_38 or k141_9_226

89. 5'-nucleotidase (dTMP) (NTD5pp), EC 3.1.3.35, 3.1.3.5, 3.1.3.89
   DTMP + H2O -> Phosphate + Thymidine  (periplasm)
   Genes: k141_9_530

90. 5'-nucleotidase (dAMP) (NTD6pp), EC 3.1.3.5, 3.1.3.89
   DAMP + H2O -> Deoxyadenosine + Phosphate  (periplasm)
   Genes: k141_9_530

91. 5'-nucleotidase (AMP) (NTD7), EC 3.1.3.5
   AMP + H2O -> Adenosine + Phosphate  (cytosol)
   Genes: k141_41_76 or k141_5_218 or k141_9_530

92. Adenosine deaminase (ADA), EC 3.5.4.4
   Adenosine + H2O + H+ -> Inosine + Ammonium  (cytosol)
   Genes: k141_21_20

93. Adenosine kinase (ADNK1), EC 2.7.1.20, 2.7.1.74
   Adenosine + ATP -> ADP + AMP + H+  (cytosol)
   Genes: k141_32_61 or k141_9_203

94. 5'-nucleotidase (dGMP) (NTD8pp), EC 3.1.3.5, 3.1.3.89
   DGMP + H2O -> Deoxyguanosine + Phosphate  (periplasm)
   Genes: k141_9_530

95. Nucleoside-triphosphatase (GTP) (NTP3), EC 3.6.1.15, 3.6.1.5, 3.6.5.1, 3.6.5.2, 3.6.5.3, 3.6.5.4, 3.6.5.5, 3.6.5.6
   GTP + H2O -> GDP + H+ + Phosphate  (cytosol)
   Genes: k141_21_39 or k141_21_47 or k141_28_57 or k141_37_23 or k141_39_227 or k141_41_61 or (k141_15_148 and k141_31_57 and k141_37_12 and k141_37_23)

96. Nucleoside triphosphate pyrophosphorylase (gtp) (NTPP2), EC 3.6.1.-, 3.6.1.8, 3.6.1.9
   GTP + H2O -> GMP + H+ + Diphosphate  (cytosol)
   Genes: k141_39_183 or k141_9_191

97. Nucleoside triphosphate pyrophosphorylase (atp) (NTPP6), EC 3.6.1.8, 3.6.1.9
   ATP + H2O -> AMP + H+ + Diphosphate  (cytosol)
   Genes: k141_39_183

98. Nucleoside triphosphate tripolyhydrolase (NTPTP2)
   GTP + H2O -> Guanosine + Inorganic triphosphate  (cytosol)
   Genes: k141_9_365

99. Pyruvate kinase(2) (PYK2), EC 2.7.1.40
   H+ + Phosphoenolpyruvate + UDP -> Pyruvate + UTP  (cytosol)
   Genes: k141_9_139

100. Pyruvate kinase(3) (PYK3), EC 2.7.1.40
   GDP + H+ + Phosphoenolpyruvate -> GTP + Pyruvate  (cytosol)
   Genes: k141_9_139

101. Ribonucleoside-diphosphate reductase (ADP) (RNDR1), EC 1.17.4.1
   ADP + Reduced thioredoxin -> DADP + H2O + Oxidized thioredoxin  (cytosol)
   Genes: k141_15_126 or k141_21_15 or k141_5_107 or (k141_16_655 and k141_21_15) or (k141_16_655 and k141_5_107)

102. Deoxyadenylate kinase (DADK), EC 2.7.4.11, 2.7.4.13, 2.7.4.3
   ATP + DAMP <-> ADP + DADP  (cytosol)
   Genes: k141_32_61

103. Nucleoside-diphosphate kinase (ATP:dADP) (NDPK8), EC 2.7.4.6
   ATP + DADP <-> ADP + DATP  (cytosol)
   Genes: k141_32_61

104. DATP amine hydrolysis (spontaneous) (DATPHs)
   DATP + H2O + H+ -> DITP(4-) + Ammonium  (cytosol)
   Genes: none (spontaneous)

105. Nucleoside-triphosphatase (dITP) (NTP11)
   DITP(4-) + H2O -> DIDP; 2'-deoxyinosine-5'-diphosphate(3-) + H+ + Phosphate  (cytosol)
   Genes: k141_31_57

106. Nucleoside triphosphate pyrophosphorylase (ditp) (NTPP10), EC 3.6.1.-, 3.6.1.66
   DITP(4-) + H2O -> DIMP C10H12N4O7P + H+ + Diphosphate  (cytosol)
   Genes: k141_31_57 or k141_39_183

107. 5'-nucleotidase (dIMP) (NTD12)
   DIMP C10H12N4O7P + H2O -> Deoxyinosine + Phosphate  (cytosol)

108. Nucleoside triphosphate pyrophosphorylase (datp) (NTPP5), EC 3.6.1.19, 3.6.1.9
   DATP + H2O -> DAMP + H+ + Diphosphate  (cytosol)
   Genes: k141_39_183

109. 5'-nucleotidase (dAMP) (NTD6), EC 3.1.3.5, 3.1.3.89
   DAMP + H2O -> Deoxyadenosine + Phosphate  (cytosol)
   Genes: k141_41_76 or k141_5_218 or k141_9_530

110. Deoxyadenosine deaminase (DADA), EC 3.5.4.4
   Deoxyadenosine + H2O + H+ -> Deoxyinosine + Ammonium  (cytosol)
   Genes: k141_21_20

111. Ribonucleoside-diphosphate reductase (GDP) (RNDR2), EC 1.17.4.1
   GDP + Reduced thioredoxin -> DGDP + H2O + Oxidized thioredoxin  (cytosol)
   Genes: k141_15_126 or k141_21_15 or k141_5_107 or (k141_16_655 and k141_21_15) or (k141_16_655 and k141_5_107)

112. Deoxyguanylate kinase (dGMP:ATP) (DGK1), EC 2.7.4.12, 2.7.4.13, 2.7.4.8
   ATP + DGMP <-> ADP + DGDP  (cytosol)
   Genes: k141_39_231

113. Nucleoside-diphosphate kinase (ATP:dGDP) (NDPK5), EC 2.7.4.6
   ATP + DGDP <-> ADP + DGTP  (cytosol)
   Genes: k141_32_61

114. Nucleoside triphosphate pyrophosphorylase (dgtp) (NTPP1), EC 3.6.1.-, 3.6.1.19, 3.6.1.9
   DGTP + H2O -> DGMP + H+ + Diphosphate  (cytosol)
   Genes: k141_39_183 or k141_9_191

115. 5'-nucleotidase (dGMP) (NTD8), EC 3.1.3.5, 3.1.3.89
   DGMP + H2O -> Deoxyguanosine + Phosphate  (cytosol)
   Genes: k141_41_76 or k141_5_218 or k141_9_530

116. Nucleoside triphosphate tripolyhydrolase (NTPTP1), EC 3.1.5.1
   DGTP + H2O -> Deoxyguanosine + Inorganic triphosphate  (cytosol)
   Genes: k141_9_365

117. Ribonucleoside-diphosphate reductase (UDP) (RNDR4), EC 1.17.4.1
   Reduced thioredoxin + UDP -> DUDP + H2O + Oxidized thioredoxin  (cytosol)
   Genes: k141_15_126 or k141_21_15 or k141_5_107 or (k141_16_655 and k141_21_15) or (k141_16_655 and k141_5_107)

118. Ribonucleoside triphosphate reductase  ATP (RNTR1), EC 1.17.4.2
   ATP + Reduced thioredoxin -> DATP + H2O + Oxidized thioredoxin  (cytosol)
   Genes: k141_16_655 or k141_16_656 or k141_21_15

119. Ribonucleoside triphosphate reductase  GTP (RNTR2), EC 1.17.4.2
   GTP + Reduced thioredoxin -> DGTP + H2O + Oxidized thioredoxin  (cytosol)
   Genes: k141_16_655 or k141_16_656 or k141_21_15

120. Ribonucleoside-triphosphate reductase (GTP) (flavodoxin) (RNTR2c)
   Flavodoxin (reduced) - obsolete + GTP -> DGTP + Flavodoxin (oxidized) - obsolete + H2O  (cytosol)

Genes: k141_9_530, k141_15_209, k141_21_20, k141_32_61, k141_39_231, k141_9_203, k141_9_191, k141_28_236, k141_32_62, k141_9_499, k141_16_461, k141_15_97, k141_16_16, k141_54_38, k141_9_226, k141_15_68, k141_32_137, k141_32_120, k141_15_21, k141_34_19, k141_38_118, k141_9_56, k141_9_568, k141_32_140, k141_34_88, k141_32_177, k141_5_39, k141_39_183, k141_9_366, k141_41_83, k141_16_615, k141_39_229, k141_41_76, k141_5_218, k141_21_39, k141_31_57, k141_21_47, k141_28_57, k141_37_23, k141_39_227, k141_41_61, k141_15_148, k141_37_12, k141_15_193, k141_38_97, k141_9_365, k141_32_45, k141_9_139, k141_15_126, k141_21_15, k141_5_107, k141_16_655, k141_16_656, k141_15_54, k141_21_37, k141_9_155